Lysine metabolism in Bacteroides fragilis YCH46
Subsystem of AGORA2 Bacteroides fragilis YCH46, a genome-scale metabolic model of Bacteroides fragilis YCH46, version 2.01. It holds 10 reactions and 11 genes.

- L-Aspartate 4-semialdehyde + Pyruvate ⇌ 4-hydroxy-tetrahydrodipicolinate + H2O + H+ in the cytosol. 4-hydroxy-tetrahydrodipicolinate synthase, encoded by 295405.11.2322.peg.
- 4-hydroxy-tetrahydrodipicolinate + H+ + NADH ⇌ H2O + NAD+ + 2,3,4,5-Tetrahydrodipicolinate in the cytosol. 4-hydroxy-tetrahydrodipicolinate reductase, encoded by 295405.11.214.peg.
- LL-2,6-Diaminoheptanedioate + 2-Oxoglutarate ⇌ L-glutamate + H2O + H+ + 2,3,4,5-Tetrahydrodipicolinate in the cytosol. L,L-diaminopimelate aminotransferase (EC 2.6.1.83), encoded by 6666666.58861.peg.2728.
- H2O + N6-Acetyl-LL-2,6-diaminoheptanedioate ⇌ LL-2,6-Diaminoheptanedioate + Acetate in the cytosol. N-acetyl-L,L-diaminopimelate deacetylase (EC 3.5.1.47), encoded by 295405.11.2554_17.peg.
- LL-2,6-Diaminoheptanedioate ⇌ meso-2,6-Diaminoheptanedioate in the cytosol. diaminopimelate epimerase (EC 5.1.1.7), encoded by 295405.11.3539.peg.
- meso-2,6-Diaminoheptanedioate + H+ → CO2 + L-lysine in the cytosol. diaminopimelate decarboxylase (EC 4.1.1.20), encoded by 295405.11.peg.2917.
- L-lysine ⇌ (3S)-3,6-Diaminohexanoate in the cytosol. Lysine 2,3-aminomutase (EC 5.4.3.2), encoded by 6666666.58861.peg.3696.
- L-Aspartate 4-semialdehyde + Pyruvate → 2,3-Dihydrodipicolinate + 2 H2O + H+ in the cytosol. dihydrodipicolinate synthase (EC 4.3.3.7), encoded by 295405.11.peg.2322 or 6666666.58861.peg.4074.
- 2,3-Dihydrodipicolinate + H+ + NADPH → NADP+ + 2,3,4,5-Tetrahydrodipicolinate in the cytosol. dihydrodipicolinate reductase (NADPH) (EC 1.3.1.26), encoded by 6666666.58861.peg.234.
- L-2-Amino-6-oxopimelate → H2O + H+ + 2,3,4,5-Tetrahydrodipicolinate in the cytosol. L-2-Amino-6-oxopimelate conversion to 2,3,4,5-Tetrahydrodipicolinate (spontaneous), encoded by 295405.11.2555_12.peg.

Genes: 6666666.58861.peg.2728, 295405.11.214.peg, 295405.11.2322.peg, 295405.11.2554_17.peg, 295405.11.peg.2917, 295405.11.3539.peg, 6666666.58861.peg.234, 295405.11.peg.2322, 6666666.58861.peg.4074, 295405.11.2555_12.peg, 6666666.58861.peg.3696